Streptomycin biosynthesis in Clostridioides difficile 630
Subsystem of Unconfirmed_Organism:_Clostridioides_difficile_630_SEED_model (opencobra/COBRA.papers), a genome-scale metabolic model of Clostridioides difficile 630. It holds 4 reactions.
The model file names no subsystems; reactions are grouped by the subsystem or pathway that their identifiers have in BiGG, VMH, KEGG or MetaCyc, so a group may be only a fragment of its pathway.

1. dTTP:alpha-D-glucose-1-phosphate thymidylyltransferase, EC 2.7.7.24
   Glucose-1-phosphate + TTP → PPi + dTDPglucose  (cytosol_0)
   Genes: unknown gene

2. dTDPglucose 4,6-hydro-lyase, EC 4.2.1.46
   dTDPglucose → dTDP-4-oxo-6-deoxy-D-glucose + H2O  (cytosol_0)
   Genes: unknown gene

3. dTDP-4-dehydro-6-deoxy-D-glucose 3,5-epimerase, EC 5.1.3.13
   dTDP-4-oxo-6-deoxy-D-glucose → dTDP-4-oxo-L-rhamnose  (cytosol_0)
   Genes: unknown gene

4. dTDP-6-deoxy-L-mannose:NADP+ 4-oxidoreductase, EC 1.1.1.133
   H+ + NADPH + dTDP-4-oxo-L-rhamnose → dTDP-rhamnose + NADP  (cytosol_0)
   Genes: unknown gene